1238993.3 (emmamglass/PATHGENN): Riboflavin metabolism
Organism: Mycoplasmoides pneumoniae M129-B7
3 reactions and 5 genes.
The model file names no subsystems; reactions are grouped by the subsystem or pathway that their identifiers have in BiGG, VMH, KEGG or MetaCyc, so a group may be only a fragment of its pathway.
Identifiers like mpn:MPN158 are KEGG genes, often of other species, which seem to stand in for this genome's matching genes.

1. ATP:riboflavin 5'-phosphotransferase (rxn32424_c), EC 2.7.1.26
   Riboflavin + ATP ⇌ FMN + ADP  (cytosol)
   Genes: mpn:MPN158

2. ATP:FMN adenylyltransferase (rxn33129_c), EC 2.7.7.2
   ATP + FMN → PPi + FAD  (cytosol)
   Genes: mpn:MPN158

3. 5-amino-6-(5-phosphoribitylamino)uracil phosphatase (rxn31834_c), EC 3.1.3.-, 3.1.3.104
   5-Amino-6--5-phosphoribitylaminouracil + H2O → 4--1-D-Ribitylamino-5-aminouracil + Phosphate  (cytosol)
   Genes: tap:GZ22_01095 or sje:AAV35_001515 or clt:CM240_0372 or mgly:NCTC10194_00455

Genes: mpn:MPN158, tap:GZ22_01095, sje:AAV35_001515, clt:CM240_0372, mgly:NCTC10194_00455